L-phenylalanine degradation II (anaerobic) in Enterobacter hormaechei
Subsystem of Enterobacter-Hormaechei (paromita98/RECONSTRUCTION-OF-GENOME-SCALE-METABOLIC-MODEL), a genome-scale metabolic model of Enterobacter hormaechei. It holds 6 reactions and 11 genes.

- 2-Oxoglutarate + L-Tryptophan ⇌ L-Glutamate + Indolepyruvate in the cytosol. L-Tryptophan:2-oxoglutarate aminotransferase (EC 2.6.1.1, 2.6.1.57, 2.6.1.27), encoded by NZ_CP035385_1_1581564_1580377 or NZ_CP035385_1_326841_328031.
- 2-Oxoglutarate + L-Phenylalanine ⇌ L-Glutamate + Phenylpyruvate in the cytosol. L-Phenylalanine:2-oxoglutarate aminotransferase (EC 2.6.1.57), encoded by NZ_CP035385_1_1581564_1580377 or NZ_CP035385_1_326841_328031.
- 2-Oxoglutarate + 5-Hydroxy-L-tryptophan ⇌ L-Glutamate + 5-Hydroxyindolepyruvate in the cytosol. 5-Hydroxy-L-tryptophan:2-oxoglutarate aminotransferase (EC 2.6.1.1, 2.6.1.57, 2.6.1.27), encoded by NZ_CP035385_1_1581564_1580377 or NZ_CP035385_1_326841_328031.
- H+ + Phenylpyruvate → CO2 + alpha-Tolualdehyde in the cytosol. phenylpyruvate carboxy-lyase (phenylacetaldehyde-forming) (EC 4.1.1.43), no gene assigned.
- H2O + NAD + alpha-Tolualdehyde ⇌ H+ + NADH + PACT in the cytosol. Phenylacetaldehyde:NAD+ oxidoreductase (EC 1.2.1.39), encoded by NZ_CP035385_1_1187028_1185559 or NZ_CP035385_1_2208877_2210373 or NZ_CP035385_1_2261572_2263008 or NZ_CP035385_1_2487353_2485905 or NZ_CP035385_1_3870163_3868730 or NZ_CP035385_1_4301117_4299681 or NZ_CP035385_1_4646031_4644496 or NZ_CP035385_1_571701_573122 or NZ_CP035385_1_590638_589175.
- H+ + Indolepyruvate → CO2 + Indoleacetaldehyde in the cytosol. 3-(indol-3-yl)pyruvate carboxy-lyase [(2-indol-3-yl)acetaldehyde-forming] (EC 4.1.1.74), no gene assigned.